Path2Models BMID000000142320: Glycine, serine and threonine metabolism
Organism: Bdellovibrio bacteriovorus str. Tiberius
18 reactions and 18 genes.
The model assigns no subsystems; reactions are grouped by the KEGG pathway of their KEGG reaction, so a group may be only a fragment of its pathway. Arrows are two-way because the pipeline did not curate directions.

reaction | equation | compartment | EC | gene rule | PMID
3-Phospho-D-glycerate:NAD+ 2-oxidoreductase | H(+) + NADH(2-) + 3-phospho-hydroxypyruvate <-> 3-phospho-D-glycerate + NAD(+) | intracellular | 1.1.1.95 | Bdt_1456 or Bdt_2828 | -
2-Phospho-D-glycerate 2,3-phosphomutase | 3-phospho-D-glycerate <-> 2-phospho-D-glycerate | intracellular | 5.4.2.1, 5.4.2.4 | Bdt_2646 or Bdt_2683 | -
dihydrolipoylprotein:NAD+ oxidoreductase | H(+) + NADH(2-) + lipoylprotein <-> dihydrolipoylprotein + NAD(+) | intracellular | 1.8.1.4 | Bdt_0740 or Bdt_2649 | -
S-aminomethyldihydrolipoylprotein:(6S)-tetrahydrofolate aminomethyltransferase (ammonia-forming) | NH4(+) + dihydrolipoylprotein + (6R)-5,10-methylenetetrahydrofolate <-> (6S)-5,6,7,8-tetrahydrofolate + S(8)-aminomethyldihydrolipoylprotein | intracellular | 2.1.2.10 | Bdt_0654 or Bdt_1977 | -
glycine:lipoylprotein oxidoreductase (decarboxylating and acceptor-aminomethylating) | CO(2) + S(8)-aminomethyldihydrolipoylprotein <-> glycine + lipoylprotein | intracellular | 1.4.4.2 | Bdt_0661 | -
L-Allothreonine acetaldehyde-lyase | glycine + acetaldehyde <-> L-allothreonine zwitterion | intracellular | 4.1.2.48, 4.1.2.49, 4.1.2.5 | Bdt_1788 | -
5,10-Methylenetetrahydrofolate:glycine hydroxymethyltransferase | (6R)-5,10-methylenetetrahydrofolate + H2O + glycine <-> L-serine + (6S)-5,6,7,8-tetrahydrofolate | intracellular | 2.1.2.1 | Bdt_1977 or Bdt_0654 | -
L-serine hydro-lyase (adding homocysteine; L-cystathionine-forming) | H2O + L-cystathionine dizwitterion <-> homocysteine zwitterion + L-serine | intracellular | 4.2.1.22 | Bdt_3675 | -
L-serine ammonia-lyase | NH4(+) + pyruvate <-> L-serine | intracellular | 4.2.1.13, 4.3.1.15, 4.3.1.17, 4.3.1.19 | Bdt_0997 | -
CDP-diacylglycerol:L-serine 3-phosphatidyltransferase | H(+) + CMP + 3-sn-phosphatidyl-L-serine <-> a CDP-diacylglycerol + L-serine | intracellular | 2.7.8.8 | Bdt_0472 | -
L-serine hydro-lyase (adding hydrogen sulfide, L-cysteine-forming) | H2O + L-cysteine zwitterion <-> H(+) + L-serine + hydrogen sulfide | intracellular | 4.2.1.22, 4.4.1.1 | Bdt_3675 | -
L-Serine:glyoxylate aminotransferase | L-serine + glyoxylate <-> glycine + 3-hydroxypyruvate | intracellular | 2.6.1.45 | Bdt_1977 | -
L-threonine acetaldehyde-lyase (glycine-forming) | glycine + acetaldehyde <-> L-threonine zwitterion | intracellular | 4.1.2.48, 4.1.2.5 | Bdt_1788 | -
L-threonine ammonia-lyase (2-oxobutanoate-forming) | NH4(+) + 2-oxobutanoate <-> L-threonine zwitterion | intracellular | 4.3.1.19 | Bdt_0997 | -
ATP:L-aspartate 4-phosphotransferase | ATP + L-aspartate(1-) <-> 4-phosphonato-L-aspartic acid(2-) + ADP | intracellular | 2.7.2.4 | Bdt_0124 or Bdt_0510 | -
L-Aspartate-4-semialdehyde:NADP+ oxidoreductase (phosphorylating) | H(+) + 4-phosphonato-L-aspartic acid(2-) + NADPH <-> L-aspartate 4-semialdehyde + NADP(+) + phosphate | intracellular | 1.2.1.11 | Bdt_0473 | -
ATP:L-homoserine O-phosphotransferase | H(+) + O-phosphonato-L-homoserine(2-) + ADP <-> ATP + L-homoserine zwitterion | intracellular | 2.7.1.39 | Bdt_2011 | -
aminoacetone:oxygen oxidoreductase(deaminating) | NH4(+) + hydrogen peroxide + methylglyoxal <-> ammonioacetone + H2O + dioxygen | intracellular | 1.4.3.21, 1.4.3.4 | Bdt_2476 | -

Genes: Bdt_2646, Bdt_2683, Bdt_1456, Bdt_2828, Bdt_3675, Bdt_1788, Bdt_0124, Bdt_0510, Bdt_1977, Bdt_0654, Bdt_0997, Bdt_0473, Bdt_2011, Bdt_0661, Bdt_2476, Bdt_0740, Bdt_2649, Bdt_0472